Lysine biosynthesis in an organism or community that the file does not name
Subsystem of bin20.mdl (vicru93/Community-scale-metabolic-modelling-in-AD), a genome-scale metabolic model of an organism or community that the file does not name. It holds 13 reactions and 14 genes.
The model file names no subsystems; reactions are grouped by the subsystem or pathway that their identifiers have in BiGG, VMH, KEGG or MetaCyc, so a group may be only a fragment of its pathway.

1. N6-Acetyl-LL-2,6-diaminoheptanedioate amidohydrolase (rxn01972_c0), EC 3.5.1.47
   H2O + N-acetyl-LL-2,6-diaminopimelate <=> Acetate + LL-2,6-Diaminopimelate  (cytosol)
   Genes: bin20.fa_assembly.RAST.CDS.22_mRNA and bin20.fa_assembly.RAST.CDS.22

2. LL-2,6-Diaminoheptanedioate 2-epimerase (rxn01974_c0), EC 5.1.1.7
   LL-2,6-Diaminopimelate <=> meso-2,6-Diaminopimelate  (cytosol)
   Genes: bin20.fa_assembly.RAST.CDS.23_mRNA and bin20.fa_assembly.RAST.CDS.23

3. UDP-N-acetylmuramoyl-L-alanyl-D-glutamate:(L)-meso-2,6-diaminoheptanedioate gamma-ligase (ADP-forming) (rxn02011_c0), EC 6.3.2.13
   ATP + meso-2,6-Diaminopimelate + UDP-N-acetylmuramoyl-L-alanyl-D-glutamate => ADP + Phosphate + H+ + UDP-N-acetylmuramoyl-L-alanyl-D-gamma-glutamyl-meso-2-6-diaminopimelate  (cytosol)
   Genes: bin20.fa_assembly.RAST.CDS.214_mRNA and bin20.fa_assembly.RAST.CDS.214

4. UDP-N-acetylmuramoyl-L-alanyl-D-glutamyl-meso-2,6-diaminoheptanedioate:D-alanyl-D-alanine ligase(ADP-forming) (rxn03164_c0), EC 6.3.2.15, 6.3.2.10
   ATP + Ala-Ala + UDP-N-acetylmuramoyl-L-alanyl-D-gamma-glutamyl-meso-2-6-diaminopimelate => ADP + Phosphate + H+ + UDP-N-acetylmuramoyl-L-alanyl-D-glutamyl-6-carboxy-L-lysyl-D-alanyl- D-alanine  (cytosol)
   Genes: bin20.fa_assembly.RAST.CDS.1344_mRNA and bin20.fa_assembly.RAST.CDS.1344

5. meso-2,6-diaminoheptanedioate carboxy-lyase (L-lysine-forming) (rxn00313_c0), EC 4.1.1.20
   H+ + meso-2,6-Diaminopimelate => CO2 + L-Lysine  (cytosol)

6. L-aspartate-4-semialdehyde hydro-lyase [adding pyruvate and cyclizing; (2S,4S)-4-hydroxy-2,3,4,5-tetrahydrodipicolinate-forming] (rxn40037_c0), EC 4.3.3.7
   Pyruvate + L-Aspartate4-semialdehyde => H2O + H+ + (2S,4S)-4-Hydroxy-2,3,4,5-tetrahydrodipicolinate  (cytosol)
   Genes: bin20.fa_assembly.RAST.CDS.890_mRNA and bin20.fa_assembly.RAST.CDS.890

7. 2,3,4,5-tetrahydrodipicolinate:NADP+ 4-oxidoreductase (rxn39452_c0)
   H2O + NADP + tetrahydrodipicolinate <=> NADPH + H+ + (2S,4S)-4-Hydroxy-2,3,4,5-tetrahydrodipicolinate  (cytosol)
   Genes: bin20.fa_assembly.RAST.CDS.650 and bin20.fa_assembly.RAST.CDS.650_mRNA

8. 2,3,4,5-tetrahydrodipicolinate:NAD+ 4-oxidoreductase (rxn39451_c0), EC 1.17.1.8
   H2O + NAD + tetrahydrodipicolinate <=> NADH + H+ + (2S,4S)-4-Hydroxy-2,3,4,5-tetrahydrodipicolinate  (cytosol)
   Genes: bin20.fa_assembly.RAST.CDS.650 and bin20.fa_assembly.RAST.CDS.650_mRNA

9. rxn03012 (rxn03012_c0), EC 3.5.99.-
   L-2-Amino-6-oxopimelate => H2O + H+ + tetrahydrodipicolinate  (cytosol)

10. Succinyl-CoA:2,3,4,5-tetrahydropyridine-2,6-dicarboxylate N-succinyltransferase (rxn03031_c0), EC 2.3.1.117
   H2O + Succinyl-CoA + tetrahydrodipicolinate => CoA + N-Succinyl-L-2-amino-6-oxopimelate  (cytosol)
   Genes: bin20.fa_assembly.RAST.CDS.2264 and bin20.fa_assembly.RAST.CDS.2264_mRNA

11. N-Succinyl-L-2,6-diaminoheptanedioate:2-oxoglutarate amino-transferase (rxn03087_c0), EC 2.6.1.17
   L-Glutamate + N-Succinyl-L-2-amino-6-oxopimelate => N-Succinyl-L-2,6-diaminopimelate + 2-Oxoglutarate  (cytosol)

12. N-Succinyl-LL-2,6-diaminoheptanedioate amidohydrolase (rxn01973_c0), EC 3.5.1.18
   H2O + N-Succinyl-L-2,6-diaminopimelate => Succinate + LL-2,6-Diaminopimelate  (cytosol)

13. 2,3,4,5-Tetrahydrodipicolinate:NADP+ oxidoreductase (rxn02929_c0), EC 1.3.1.26
   NADP + tetrahydrodipicolinate <=> NADPH + H+ + Dihydrodipicolinate  (cytosol)
   Genes: bin20.fa_assembly.RAST.CDS.650 and bin20.fa_assembly.RAST.CDS.650_mRNA

Genes: bin20.fa_assembly.RAST.CDS.23_mRNA, bin20.fa_assembly.RAST.CDS.23, bin20.fa_assembly.RAST.CDS.22_mRNA, bin20.fa_assembly.RAST.CDS.22, bin20.fa_assembly.RAST.CDS.214_mRNA, bin20.fa_assembly.RAST.CDS.214, bin20.fa_assembly.RAST.CDS.1344_mRNA, bin20.fa_assembly.RAST.CDS.1344, bin20.fa_assembly.RAST.CDS.2264, bin20.fa_assembly.RAST.CDS.2264_mRNA, bin20.fa_assembly.RAST.CDS.650, bin20.fa_assembly.RAST.CDS.650_mRNA, bin20.fa_assembly.RAST.CDS.890_mRNA, bin20.fa_assembly.RAST.CDS.890